Cardiolipin Biosynthesis CL(i-14:0/15:0/15:0/i-18:0) (SMP0232964)

Organism: Homo sapiens
Category: Metabolite Pathway / Metabolic

Summary
Cardiolipin (CL) is an important component of the inner mitochondrial membrane where it constitutes about 20% of the total lipid composition. It is essential for the optimal function of numerous enzymes that are involved in mitochondrial energy metabolism (Wikipedia). Cardiolipin biosynthesis occurs mainly in the mitochondria, but there also exists an alternative synthesis route for CDP-diacylglycerol that takes place in the endoplasmic reticulum. This second route may supplement this pathway. All membrane-localized enzymes are coloured dark green in the image. First, dihydroxyacetone phosphate (or glycerone phosphate) from glycolysis is used by the cytosolic enzyme glycerol-3-phosphate dehydrogenase [NAD(+)] to synthesize sn-glycerol 3-phosphate. Second, the mitochondrial outer membrane enzyme glycerol-3-phosphate acyltransferase esterifies an acyl-group to the sn-1 position of sn-glycerol 3-phosphate to form 1-acyl-sn-glycerol 3-phosphate (lysophosphatidic acid or LPA). Third, the enzyme 1-acyl-sn-glycerol-3-phosphate acyltransferase converts LPA into phosphatidic acid (PA or 1,2-diacyl-sn-glycerol 3-phosphate) by esterifying an acyl-group to the sn-2 position of the glycerol backbone. PA is then transferred to the inner mitochondrial membrane to continue cardiolipin synthesis. Fourth, magnesium-dependent phosphatidate cytidylyltransferase catalyzes the conversion of PA into CDP-diacylglycerol. Fifth, CDP-diacylglycerol--glycerol-3-phosphate 3-phosphatidyltransferase synthesizes phosphatidylglycerophosphate (PGP). Sixth, phosphatidylglycerophosphatase and protein-tyrosine phosphatase dephosphorylates PGP to form phosphatidylglycerol (PG). Last, cardiolipin synthase catalyzes the synthesis of cardiolipin by transferring a phosphatidyl group from a second CDP-diacylglycerol to PG. It requires a divalent metal cation cofactor.

Proteins
Glycerol-3-phosphate dehydrogenase [NAD(+)], cytoplasmic (GPD1, P21695); 1-Acyl-sn-glycerol-3-phosphate acyltransferase epsilon (AGPAT5, Q9NUQ2); Phosphatidate cytidylyltransferase 2 (CDS2, O95674); CDP-diacylglycerol--glycerol-3-phosphate 3-phosphatidyltransferase, mitochondrial (PGS1, Q32NB8); Phosphatidylglycerophosphatase and protein-tyrosine phosphatase 1 (PTPMT1, Q8WUK0); Cardiolipin synthase (CRLS1, Q9UJA2); Glycerol-3-phosphate acyltransferase

Genes in the diagram
GPAM

Metabolites
Coenzyme A; Cytidine monophosphate; Cytidine triphosphate; Dihydroxyacetone phosphate; Glycerol 3-phosphate; Hydrogen Ion; Isotetradecanoyl-CoA; LysoPA(i-14:0/0:0); NAD; NADH; Pentadecanoyl-CoA; PG(16:0/16:0); Phosphate; Pyrophosphate; Water

Reactions among these elements
1. Dihydroxyacetone phosphate + NADH => Glycerol 3-phosphate + NAD; catalyst: Glycerol-3-phosphate dehydrogenase [NAD(+)], cytoplasmic (GPD1)
2. Isotetradecanoyl-CoA + Glycerol 3-phosphate => Coenzyme A + LysoPA(i-14:0/0:0); catalyst: Glycerol-3-phosphate acyltransferase (GPAM)

References
PMID 16678169, PMID 21173190, PMID 22409430, PMID 16460752, PMID 24549054, PMID 7772607, PMID 14702039, PMID 17974005